One subsystem of Thermotoga_maritima_MSB8_GCF_000008545.1 (wupeng1998/PEAR), a genome-scale metabolic model of Thermotoga maritima MSB8: 6 reactions and 6 genes.
The model file names no subsystems; reactions are grouped by the subsystem or pathway that their identifiers have in BiGG, VMH, KEGG or MetaCyc, so a group may be only a fragment of its pathway.

1. Alpha-glucuronidase, de-branching xylan
   H2O + Xylan (4 backbone units, 1 glcur side chain) <=> D-Glucuronate + Xylotetraose  (cytosol)
   Genes: WP_004082543.1 or WP_010865414.1

2. Exo-xylosidase
   3 H2O + Xylotetraose => 4 D-Xylose  (cytosol)
   Genes: WP_004082478.1 or WP_004082594.1

3. Exo-xylosidase
   2 H2O + Xylotriose <=> 3 D-Xylose  (cytosol)
   Genes: WP_004082478.1 or WP_004082594.1

4. Exo-xylosidase
   H2O + Xylobiose <=> 2 D-Xylose  (cytosol)
   Genes: WP_004082478.1 or WP_004082594.1

5. Xylanase (endo-acting) (extracellular)
   H2O + Xylan (12 backbone units, 3 glcur side chain) => Xylan (4 backbone units, 1 glcur side chain) + Xylan (8 backbone units, 2 glcur side chain)  (extracellular space)
   Genes: WP_004082550.1 or WP_004082568.1

6. Xylanase (endo-acting) (extracellular)
   H2O + Xylan (8 backbone units, 2 glcur side chain) => 2 Xylan (4 backbone units, 1 glcur side chain)  (extracellular space)
   Genes: WP_004082550.1 or WP_004082568.1

Genes: WP_004082478.1, WP_004082594.1, WP_004082543.1, WP_010865414.1, WP_004082550.1, WP_004082568.1

Subsystem: Xylan Metabolism